# Metabolic pathways - Chryseobacterium sp. C-71 (part 5 of 6)
KEGG pathway ctur01100
Organism: Chryseobacterium sp. C-71 (Prokaryotes > Bacteria > Bacteroidota > Chryseobacterium)
Derived from the reference map by orthology, which does not show that the pathway is active here.

Further reactions:
L-erythro-4-Hydroxyglutamate <=> L-1-Pyrroline-3-hydroxy-5-carboxylate. L-1-Pyrroline-3-hydroxy-5-carboxylate + NAD+ + 2 H2O <=> L-erythro-4-Hydroxyglutamate + NADH + H+ (R04444, EC 1.2.1.88). Catalysed by 1-pyrroline-5-carboxylate dehydrogenase: pruA.
L-erythro-4-Hydroxyglutamate <=> L-1-Pyrroline-3-hydroxy-5-carboxylate. L-1-Pyrroline-3-hydroxy-5-carboxylate + NADP+ + 2 H2O <=> L-erythro-4-Hydroxyglutamate + NADPH + H+ (R04445, EC 1.2.1.88). Catalysed by 1-pyrroline-5-carboxylate dehydrogenase: pruA.
L-erythro-4-Hydroxyglutamate <=> L-4-Hydroxyglutamate semialdehyde. L-erythro-4-Hydroxyglutamate + NADH + H+ <=> L-4-Hydroxyglutamate semialdehyde + NAD+ + H2O (R05051, EC 1.2.1.88). Catalysed by 1-pyrroline-5-carboxylate dehydrogenase: pruA.
Glycine <=> L-2-Amino-3-oxobutanoic acid. Acetyl-CoA + Glycine <=> CoA + L-2-Amino-3-oxobutanoic acid (R00371, EC 2.3.1.29). Catalysed by glycine C-acetyltransferase: LNP04_02725, kbl (LNP04_19025).
Glycine <=> L-Threonine. L-Threonine <=> Glycine + Acetaldehyde (R00751, EC 4.1.2.48). Catalysed by threonine aldolase: LNP04_02630.
Pyruvate <=> (S)-Lactate. (S)-Lactate + 2 Ferricytochrome c <=> Pyruvate + 2 Ferrocytochrome c + 2 H+ (R00196, EC 1.1.2.3). Catalysed by L-lactate dehydrogenase (cytochrome): LNP04_03815.
Acetate <=> Acetyl adenylate. ATP + Acetate <=> Diphosphate + Acetyl adenylate (R00316, EC 6.2.1.1). Catalysed by acetyl-CoA synthetase: acs.
Acetyl adenylate <=> Acetyl-CoA. Acetyl adenylate + CoA <=> AMP + Acetyl-CoA (R00236, EC 6.2.1.1). Catalysed by acetyl-CoA synthetase: acs.
Acetaldehyde <=> Acetate. Acetaldehyde + NAD+ + H2O <=> Acetate + NADH + H+ (R00710, EC 1.2.1.3). Catalysed by aldehyde dehydrogenase (NAD+): LNP04_03220, LNP04_05540.
Acetaldehyde <=> Acetate. Acetaldehyde + NADP+ + H2O <=> Acetate + NADPH + H+ (R00711, EC 1.2.1.-). Catalysed by aldehyde dehydrogenase: LNP04_05635.
alpha-D-Ribose 1,2-cyclic phosphate 5-phosphate <=> D-Ribose 1,5-bisphosphate. alpha-D-Ribose 1,2-cyclic phosphate 5-phosphate + H2O <=> D-Ribose 1,5-bisphosphate (R10205, EC 3.1.4.55). Catalysed by phosphoribosyl 1,2-cyclic phosphate phosphodiesterase: LNP04_04820.
Pyruvate <=> Acetyl-CoA. Pyruvate + CoA + NAD+ <=> Acetyl-CoA + CO2 + NADH + H+ (R00209, EC 1.2.1.104). Catalysed by pyruvate dehydrogenase E1 component subunit alpha: pdhA (LNP04_02585); pyruvate dehydrogenase E1 component subunit beta: LNP04_14980; dihydrolipoyl dehydrogenase: lpdA; pyruvate dehydrogenase E2 component (dihydrolipoyllysine-residue acetyltransferase): LNP04_02580.
Pyruvate <=> L-Cysteine. L-Cysteine + H2O <=> Hydrogen sulfide + Pyruvate + Ammonia (R00782, EC 4.4.1.1). Catalysed by cystathionine gamma-lyase: LNP04_05850.
L-Cystine <=> Thiocysteine. L-Cystine + H2O <=> Pyruvate + Ammonia + Thiocysteine (R02408, EC 4.4.1.1). Catalysed by cystathionine gamma-lyase: LNP04_05850.
L-Cysteate <=> 3-Sulfopyruvate. L-Cysteate + 2-Oxoglutarate <=> 3-Sulfopyruvate + L-Glutamate (R02433, EC 2.6.1.1). Catalysed by aspartate aminotransferase: LNP04_01480, LNP04_02805, LNP04_14775.
D-Alanine <=> D-Alanyl-D-alanine. ATP + 2 D-Alanine <=> ADP + Orthophosphate + D-Alanyl-D-alanine (R01150, EC 6.3.2.4). Catalysed by D-alanine-D-alanine ligase: LNP04_07695.
Pyruvate <=> Mercaptopyruvate. Mercaptopyruvate + Thioredoxin <=> Hydrogen sulfide + Pyruvate + Thioredoxin disulfide (R03105, EC 2.8.1.2). Catalysed by thiosulfate/3-mercaptopyruvate sulfurtransferase: LNP04_11735.
3-Sulfinylpyruvate <=> 3-Sulfino-L-alanine. 3-Sulfino-L-alanine + 2-Oxoglutarate <=> 3-Sulfinylpyruvate + L-Glutamate (R02619, EC 2.6.1.1). Catalysed by aspartate aminotransferase: LNP04_01480, LNP04_02805, LNP04_14775.
L-Cysteine + [Enzyme]-cysteine <=> [Enzyme]-S-sulfanylcysteine. [Enzyme]-cysteine + L-Cysteine <=> [Enzyme]-S-sulfanylcysteine + L-Alanine (R07460, EC 2.8.1.7). Catalysed by cysteine desulfurase: LNP04_17325.
Mercaptopyruvate <=> L-Cysteine. L-Cysteine + 2-Oxoglutarate <=> Mercaptopyruvate + Glutamate (R00896, EC 2.6.1.1). Catalysed by aspartate aminotransferase: LNP04_01480, LNP04_02805, LNP04_14775.
Methylglyoxal <=> Hydroxyacetone. Methylglyoxal + NADPH + H+ <=> Hydroxyacetone + NADP+ (R02528, EC 1.1.1.-). Catalysed by NADP-dependent alcohol dehydrogenase: LNP04_00180.
Phosphoenolpyruvate <=> Pyruvate. Nucleoside triphosphate + Pyruvate <=> NDP + Phosphoenolpyruvate (R02320, EC 2.7.1.40). Catalysed by pyruvate kinase: pyk.
Oxaloacetate <=> L-Aspartate. L-Aspartate + H2O + Oxygen <=> Oxaloacetate + Ammonia + Hydrogen peroxide (R00357, EC 1.4.3.16). Catalysed by L-aspartate oxidase: nadB.
Glyoxylate <=> Glycolate. Glycolate + NAD+ <=> Glyoxylate + NADH + H+ (R00717, EC 1.1.1.26). Catalysed by glyoxylate reductase: LNP04_04450.
2-Oxoglutarate <=> Succinyl-CoA. 2-Oxoglutarate + CoA + NAD+ <=> Succinyl-CoA + CO2 + NADH + H+ (R08549, EC 1.2.1.105). Catalysed by 2-oxoglutarate dehydrogenase E1 component: LNP04_03255; dihydrolipoyl dehydrogenase: lpdA; 2-oxoglutarate dehydrogenase E2 component (dihydrolipoamide succinyltransferase): LNP04_03195, odhB.
2-Hydroxy-2,4-pentadienoate <=> 2-Hydroxy-6-oxonona-2,4-diene-1,9-dioate. 2-Hydroxy-2,4-pentadienoate + Succinate <=> 2-Hydroxy-6-oxonona-2,4-diene-1,9-dioate + H2O (R02603, EC 3.7.1.14). Catalysed by 2-hydroxy-6-oxonona-2,4-dienedioate hydrolase: LNP04_10920.
(S)-Methylmalonate semialdehyde <=> Methylmalonate. (S)-Methylmalonate semialdehyde + NAD+ + H2O <=> Methylmalonate + NADH + H+ (R03869, EC 1.2.1.3). Catalysed by aldehyde dehydrogenase (NAD+): LNP04_03220, LNP04_05540.
Phenylpyruvate <=> 2-Hydroxyphenylacetate. Phenylpyruvate + Oxygen <=> 2-Hydroxyphenylacetate + CO2 (R01372, EC 1.13.11.27). Catalysed by 4-hydroxyphenylpyruvate dioxygenase: hppD.
Mandelonitrile <=> Prunasin. Prunasin + H2O <=> Mandelonitrile + D-Glucose (R02558, EC 3.2.1.21). Catalysed by beta-glucosidase: LNP04_00880, bglX (LNP04_01545), LNP04_01760, LNP04_01775, LNP04_17800, LNP04_18005, bglX (LNP04_18670).
Prunasin <=> Amygdalin. Prunasin + D-Glucose <=> Amygdalin + H2O (R02985, EC 3.2.1.21). Catalysed by beta-glucosidase: LNP04_00880, bglX, LNP04_01760, LNP04_01775, LNP04_17800, LNP04_18005.
Quercetin <=> Isoquercitrin. Isoquercitrin + H2O <=> Quercetin + beta-D-Glucose (R13065, EC 3.2.1.21). Catalysed by beta-glucosidase: LNP04_00880, bglX, LNP04_01760, LNP04_01775, LNP04_17800, LNP04_18005.
Itaconate <=> Itaconyl-CoA. ATP + Itaconate + CoA <=> ADP + Orthophosphate + Itaconyl-CoA (R02404, EC 6.2.1.5). Catalysed by succinyl-CoA synthetase alpha subunit: sucD; succinyl-CoA synthetase beta subunit: sucC.
D-Ribulose 5-phosphate <=> D-Ribulose. ATP + D-Ribulose <=> ADP + D-Ribulose 5-phosphate (R01526, EC 2.7.1.16). Catalysed by L-ribulokinase: LNP04_00890.
GTP <=> Guanosine 3'-diphosphate 5'-triphosphate. ATP + GTP <=> AMP + Guanosine 3'-diphosphate 5'-triphosphate (R00429, EC 2.7.6.5). Catalysed by GTP diphosphokinase / guanosine-3',5'-bis(diphosphate) 3'-diphosphatase: LNP04_00380.
Guanosine 3'-diphosphate 5'-triphosphate <=> Guanosine 3',5'-bis(diphosphate). Guanosine 3'-diphosphate 5'-triphosphate + H2O <=> Guanosine 3',5'-bis(diphosphate) + Orthophosphate (R03409, EC 3.6.1.11, 3.6.1.40). Catalysed by exopolyphosphatase / guanosine-5'-triphosphate,3'-diphosphate pyrophosphatase: LNP04_06000.
Guanosine 3',5'-bis(diphosphate) <=> GDP. Guanosine 3',5'-bis(diphosphate) + H2O <=> GDP + Diphosphate (R00336, EC 3.1.7.2). Catalysed by GTP diphosphokinase / guanosine-3',5'-bis(diphosphate) 3'-diphosphatase: LNP04_00380.
GDP <=> GTP. GTP + Pyruvate <=> GDP + Phosphoenolpyruvate (R00430, EC 2.7.1.40). Catalysed by pyruvate kinase: pyk.
GTP <=> 3',5'-Cyclic GMP. GTP <=> 3',5'-Cyclic GMP + Diphosphate (R00434, EC 4.6.1.1). Catalysed by adenylate cyclase: LNP04_04260.
Guanine <=> GMP. GMP + Diphosphate <=> Guanine + 5-Phospho-alpha-D-ribose 1-diphosphate (R01229, EC 2.4.2.8). Catalysed by hypoxanthine phosphoribosyltransferase: hpt (LNP04_17225).
Xanthine <=> Xanthosine 5'-phosphate. Xanthosine 5'-phosphate + Diphosphate <=> Xanthine + 5-Phospho-alpha-D-ribose 1-diphosphate (R02142, EC 2.4.2.8). Catalysed by hypoxanthine phosphoribosyltransferase: hpt.
Xanthosine 5'-phosphate <=> Xanthosine. Xanthosine 5'-phosphate + H2O <=> Xanthosine + Orthophosphate (R02719, EC 3.1.3.5). Catalysed by 5'-nucleotidase: LNP04_06480; 5'/3'-nucleotidase: surE.
Xanthosine <=> Xanthine. Xanthosine + Orthophosphate <=> Xanthine + alpha-D-Ribose 1-phosphate (R02297, EC 2.4.2.1). Catalysed by purine-nucleoside phosphorylase: deoD.
dGTP <=> dGMP. dGTP + H2O <=> dGMP + Diphosphate (R01855, EC 3.6.1.-). Catalysed by XTP/dITP diphosphohydrolase: rdgB (LNP04_18845).
dGTP <=> Deoxyguanosine. dGTP + H2O <=> Deoxyguanosine + Triphosphate (R01856, EC 3.1.5.1). Catalysed by dGTPase: LNP04_04080.
Deoxyguanosine <=> dGMP. dGMP + H2O <=> Deoxyguanosine + Orthophosphate (R01968, EC 3.1.3.5). Catalysed by 5'-nucleotidase: LNP04_06480; 5'/3'-nucleotidase: surE.
Deoxyguanosine <=> Guanine. Deoxyguanosine + Orthophosphate <=> Guanine + 2-Deoxy-D-ribose 1-phosphate (R01969, EC 2.4.2.1). Catalysed by purine-nucleoside phosphorylase: deoD.
Dihydrofolate <=> Folate. Dihydrofolate + NAD+ <=> Folate + NADH + H+ (R02235, EC 1.5.1.3). Catalysed by dihydrofolate reductase: LNP04_07715.
Folate <=> Tetrahydrofolate. Tetrahydrofolate + 2 NAD+ <=> Folate + 2 NADH + 2 H+ (R00937, EC 1.5.1.3). Catalysed by dihydrofolate reductase: LNP04_07715.
Folinic acid <=> 5,10-Methenyltetrahydrofolate. ATP + Folinic acid + H+ <=> ADP + Orthophosphate + 5,10-Methenyltetrahydrofolate (R02301, EC 6.3.3.2). Catalysed by 5-formyltetrahydrofolate cyclo-ligase: LNP04_13275.
Tetrahydrofolate <=> 10-Formyltetrahydrofolate. L-Methionyl-tRNA + 10-Formyltetrahydrofolate <=> Tetrahydrofolate + N-Formylmethionyl-tRNA (R03940, EC 2.1.2.9). Catalysed by methionyl-tRNA formyltransferase: fmt (LNP04_07370).
Tetrahydrofolate <=> 5,10-Methenyltetrahydrofolate. 5'-Phosphoribosylglycinamide + 5,10-Methenyltetrahydrofolate + H2O <=> 5'-Phosphoribosyl-N-formylglycinamide + Tetrahydrofolate (R04326, EC 2.1.2.2). Catalysed by phosphoribosylglycinamide formyltransferase 1: purN.
Folate <=> Tetrahydrofolate. Tetrahydrofolate + 2 NADP+ <=> Folate + 2 NADPH + 2 H+ (R00940, EC 1.5.1.3). Catalysed by dihydrofolate reductase: LNP04_07715.
Dihydrofolate <=> Folate. Dihydrofolate + NADP+ <=> Folate + NADPH + H+ (R02236, EC 1.5.1.3). Catalysed by dihydrofolate reductase: LNP04_07715.
Thiosulfate <=> Sulfite. Thiosulfate + Cyanide ion <=> Sulfite + Thiocyanate (R01931, EC 2.8.1.1). Catalysed by thiosulfate/3-mercaptopyruvate sulfurtransferase: LNP04_11735; thiosulfate sulfurtransferase: LNP04_05175, LNP04_10360.
Adenosine <=> Adenine. Adenosine + Orthophosphate <=> Adenine + alpha-D-Ribose 1-phosphate (R01561, EC 2.4.2.1). Catalysed by purine-nucleoside phosphorylase: deoD.
AMP <=> Adenine. AMP + Diphosphate <=> Adenine + 5-Phospho-alpha-D-ribose 1-diphosphate (R00190, EC 2.4.2.7). Catalysed by adenine phosphoribosyltransferase: LNP04_11970.
ATP <=> 3',5'-Cyclic AMP. ATP <=> 3',5'-Cyclic AMP + Diphosphate (R00089, EC 4.6.1.1). Catalysed by adenylate cyclase: LNP04_04260.
dATP <=> dADP. dATP + Pyruvate <=> dADP + Phosphoenolpyruvate (R01138, EC 2.7.1.40). Catalysed by pyruvate kinase: pyk.
dADP <=> dAMP. ATP + dAMP <=> ADP + dADP (R01547, EC 2.7.4.3). Catalysed by adenylate kinase: LNP04_17220.
dAMP <=> Deoxyadenosine. dAMP + H2O <=> Deoxyadenosine + Orthophosphate (R02088, EC 3.1.3.5). Catalysed by 5'-nucleotidase: LNP04_06480; 5'/3'-nucleotidase: surE.
Deoxyadenosine <=> Adenine. Deoxyadenosine + Orthophosphate <=> Adenine + 2-Deoxy-D-ribose 1-phosphate (R02557, EC 2.4.2.1). Catalysed by purine-nucleoside phosphorylase: deoD.
dAMP <=> Deoxyadenosine. ATP + Deoxyadenosine <=> ADP + dAMP (R02089, EC 2.7.1.76). Catalysed by deoxyadenosine/deoxycytidine kinase: LNP04_18620.
L-Methionine <=> Methanethiol. L-Methionine + H2O <=> Methanethiol + Ammonia + 2-Oxobutanoate (R00654, EC 4.4.1.11). Catalysed by methionine-gamma-lyase: LNP04_18730.
L-Methionine <=> L-Methionine S-oxide. L-Methionine + Thioredoxin disulfide + H2O <=> L-Methionine S-oxide + Thioredoxin (R02025, EC 1.8.4.14). Catalysed by L-methionine (R)-S-oxide reductase: LNP04_04810.
Cob(I)yrinate a,c diamide <=> Adenosyl cobyrinate a,c diamide. Cob(I)yrinate a,c diamide + ATP <=> Adenosyl cobyrinate a,c diamide + Triphosphate (R05220, EC 2.5.1.17). Catalysed by cob(I)alamin adenosyltransferase: LNP04_06110.
1-(5'-Phosphoribosyl)-5-amino-4-imidazolecarboxamide <=> 5-Amino-4-imidazolecarboxyamide. 1-(5'-Phosphoribosyl)-5-amino-4-imidazolecarboxamide + Diphosphate <=> 5-Amino-4-imidazolecarboxyamide + 5-Phospho-alpha-D-ribose 1-diphosphate (R04378, EC 2.4.2.7). Catalysed by adenine phosphoribosyltransferase: LNP04_11970.
Hypoxanthine <=> Adenine. Adenine + H2O <=> Hypoxanthine + Ammonia (R01244, EC 3.5.4.2). Catalysed by adenine deaminase: ade (LNP04_18050).
Hypoxanthine <=> Deoxyinosine. Deoxyinosine + Orthophosphate <=> Hypoxanthine + 2-Deoxy-D-ribose 1-phosphate (R02748, EC 2.4.2.1). Catalysed by purine-nucleoside phosphorylase: deoD.
IMP <=> Hypoxanthine. IMP + Diphosphate <=> Hypoxanthine + 5-Phospho-alpha-D-ribose 1-diphosphate (R01132, EC 2.4.2.8). Catalysed by hypoxanthine phosphoribosyltransferase: hpt.
IMP <=> GMP. IMP + Ammonia + NADP+ <=> GMP + NADPH + H+ (R01134, EC 1.7.1.7). Catalysed by GMP reductase: LNP04_11335.
Dimethylallyl diphosphate <=> tRNA containing 6-isopentenyladenosine. Dimethylallyl diphosphate + tRNA adenine <=> Diphosphate + tRNA containing 6-isopentenyladenosine (R01122, EC 2.5.1.75). Catalysed by tRNA dimethylallyltransferase: miaA (LNP04_07490).
3-Methyl-2-oxobutanoic acid <=> [Dihydrolipoyllysine-residue (2-methylpropanoyl)transferase] S-(2-methylpropanoyl)dihydrolipoyllysine. 3-Methyl-2-oxobutanoic acid + Enzyme N6-(lipoyl)lysine <=> [Dihydrolipoyllysine-residue (2-methylpropanoyl)transferase] S-(2-methylpropanoyl)dihydrolipoyllysine + CO2 (R01701, EC 1.2.4.4). Catalysed by 2-oxoisovalerate dehydrogenase E1 component: LNP04_18745.
2-Oxobutanoate <=> 2-(alpha-Hydroxypropyl)thiamine diphosphate. 2-Oxobutanoate + Thiamin diphosphate <=> 2-(alpha-Hydroxypropyl)thiamine diphosphate + CO2 (R10996, EC 1.2.4.4). Catalysed by 2-oxoisovalerate dehydrogenase E1 component: LNP04_18745.
2-(alpha-Hydroxypropyl)thiamine diphosphate <=> Enzyme N6-(S-propyldihydrolipoyl)lysine. 2-(alpha-Hydroxypropyl)thiamine diphosphate + Enzyme N6-(lipoyl)lysine <=> Enzyme N6-(S-propyldihydrolipoyl)lysine + Thiamin diphosphate (R10997, EC 1.2.4.4). Catalysed by 2-oxoisovalerate dehydrogenase E1 component: LNP04_18745.
(S)-3-Methyl-2-oxopentanoic acid <=> [Dihydrolipoyllysine-residue (2-methylpropanoyl)transferase] S-(2-methylbutanoyl)dihydrolipoyllysine. (S)-3-Methyl-2-oxopentanoic acid + Enzyme N6-(lipoyl)lysine <=> [Dihydrolipoyllysine-residue (2-methylpropanoyl)transferase] S-(2-methylbutanoyl)dihydrolipoyllysine + CO2 (R04225, EC 1.2.4.4). Catalysed by 2-oxoisovalerate dehydrogenase E1 component: LNP04_18745.
alpha-D-Glucose <=> D-Fructose (R00878, EC 5.3.1.5). Catalysed by xylose isomerase: xylA (LNP04_00805), xylA (LNP04_06860).
D-Fructose <=> D-Fructose 6-phosphate. ATP + D-Fructose <=> ADP + D-Fructose 6-phosphate (R00760, EC 2.7.1.4). Catalysed by fructokinase: LNP04_00790.
D-Fructose 1-phosphate <=> Glycerone phosphate. D-Fructose 1-phosphate <=> Glycerone phosphate + D-Glyceraldehyde (R02568, EC 4.1.2.13). Catalysed by fructose-bisphosphate aldolase, class II: fbaA.
alpha-D-Glucose <=> beta-D-Glucose (R01602, EC 5.1.3.3). Catalysed by aldose 1-epimerase: LNP04_00905.
beta-D-Glucose <=> beta-D-Glucose 6-phosphate. ATP + beta-D-Glucose <=> ADP + beta-D-Glucose 6-phosphate (R01600, EC 2.7.1.2). Catalysed by glucokinase: LNP04_04690; glucokinase: LNP04_10700.
alpha-D-Glucose <=> Dextrin. Dextrin + H2O <=> D-Glucose + Dextrin (R01791, EC 3.2.1.3). Catalysed by glucan 1,4-alpha-glucosidase: LNP04_00095.
CTP <=> CMP. CTP + H2O <=> CMP + Diphosphate (R00515, EC 3.6.1.-). Catalysed by nucleoside triphosphate pyrophosphatase: LNP04_11200.
CMP <=> Cytidine. CMP + H2O <=> Cytidine + Orthophosphate (R00511, EC 3.1.3.5). Catalysed by 5'-nucleotidase: LNP04_06480; 5'/3'-nucleotidase: surE.
Cytidine <=> Uridine. Cytidine + H2O <=> Uridine + Ammonia (R01878, EC 3.5.4.5). Catalysed by cytidine deaminase: LNP04_05800.
CMP <=> Cytidine. ATP + Cytidine <=> ADP + CMP (R00513, EC 2.7.1.48). Catalysed by uridine kinase: udk (LNP04_03105), LNP04_16840.
CMP <=> Cytidine. UTP + Cytidine <=> UDP + CMP (R00516). Catalysed by uridine kinase: udk, LNP04_16840.
CMP <=> Cytidine. GTP + Cytidine <=> GDP + CMP (R00517, EC 2.7.1.48). Catalysed by uridine kinase: udk, LNP04_16840.
CMP <=> Cytidine. dATP + Cytidine <=> dADP + CMP (R01548). Catalysed by uridine kinase: udk, LNP04_16840.
CMP <=> Cytidine. dGTP + Cytidine <=> dGDP + CMP (R02091). Catalysed by uridine kinase: udk, LNP04_16840.
CMP <=> Cytidine. dCTP + Cytidine <=> dCDP + CMP (R02371). Catalysed by uridine kinase: udk, LNP04_16840.
CMP <=> Cytidine. dUTP + Cytidine <=> dUDP + CMP (R02372). Catalysed by uridine kinase: udk, LNP04_16840.
CDP <=> CMP. ATP + CMP <=> ADP + CDP (R00512, EC 2.7.4.25). Catalysed by CMP/dCMP kinase: cmk (LNP04_02340).
dUMP <=> dCMP. dCMP + H2O <=> dUMP + Ammonia (R01663, EC 3.5.4.12). Catalysed by dCMP deaminase: LNP04_09765.
L-Serine <=> Dehydroalanine. L-Serine <=> Dehydroalanine + H2O (R00590, EC 4.3.1.17). Catalysed by L-serine dehydratase: LNP04_18450.
L-Serine <=> L-Cysteine. L-Serine + Hydrogen sulfide <=> L-Cysteine + H2O (R00891, EC 4.2.1.22). Catalysed by cystathionine beta-synthase: LNP04_02720, LNP04_05605.
L-Serine <=> 5,10-Methylenetetrahydromethanopterin. L-Serine + 5,6,7,8-Tetrahydromethanopterin <=> 5,10-Methylenetetrahydromethanopterin + Glycine + H2O (R09099, EC 2.1.2.1). Catalysed by glycine hydroxymethyltransferase: LNP04_06415.
N-Acetyl-D-glucosamine <=> N-Acetyl-alpha-D-glucosamine 1-phosphate. N-Acetyl-D-glucosamine + ATP <=> N-Acetyl-alpha-D-glucosamine 1-phosphate + ADP (R08968, EC 2.7.1.162, 2.7.1.-). Catalysed by N-acetylmuramate 1-kinase: LNP04_12615.
Chitobiose <=> N-Acetyl-D-glucosamine. Chitobiose + H2O <=> 2 N-Acetyl-D-glucosamine (R00022, EC 3.2.1.52). Catalysed by beta-N-acetylhexosaminidase: LNP04_13910; hexosaminidase: LNP04_18975.
Uroporphyrinogen I <=> Coproporphyrinogen I. Uroporphyrinogen I <=> Coproporphyrinogen I + 4 CO2 (R04972, EC 4.1.1.37). Catalysed by uroporphyrinogen decarboxylase: hemE.
Protoporphyrin <=> Magnesium protoporphyrin. ATP + Protoporphyrin + Magnesium cation + H2O <=> ADP + Orthophosphate + Magnesium protoporphyrin + 2 H+ (R03877, EC 6.6.1.1). Catalysed by magnesium chelatase subunit I: LNP04_00060.
Hydroxyproline <=> L-1-Pyrroline-3-hydroxy-5-carboxylate. Hydroxyproline + NAD+ <=> L-1-Pyrroline-3-hydroxy-5-carboxylate + NADH + H+ (R03291, EC 1.5.1.2). Catalysed by pyrroline-5-carboxylate reductase: proC.
Hydroxyproline <=> L-1-Pyrroline-3-hydroxy-5-carboxylate. Hydroxyproline + NADP+ <=> L-1-Pyrroline-3-hydroxy-5-carboxylate + NADPH + H+ (R03293, EC 1.5.1.2). Catalysed by pyrroline-5-carboxylate reductase: proC.
alpha-D-Ribose 1-phosphate <=> D-Ribose 5-phosphate (R01057, EC 5.4.2.2). Catalysed by phosphoglucomutase: LNP04_02810.
UMP <=> UTP. UTP + H2O <=> UMP + Diphosphate (R00662, EC 3.6.1.-). Catalysed by nucleoside triphosphate pyrophosphatase: LNP04_11200.
UMP <=> Uridine. UMP + H2O <=> Uridine + Orthophosphate (R00963, EC 3.1.3.5). Catalysed by 5'-nucleotidase: LNP04_06480; 5'/3'-nucleotidase: surE.
UMP <=> Uracil. UMP + Diphosphate <=> Uracil + 5-Phospho-alpha-D-ribose 1-diphosphate (R00966, EC 2.4.2.9). Catalysed by uracil phosphoribosyltransferase: upp (LNP04_14840).
UMP <=> Uridine. UTP + Uridine <=> UDP + UMP (R00967). Catalysed by uridine kinase: udk, LNP04_16840.
UMP <=> Uridine. GTP + Uridine <=> GDP + UMP (R00968, EC 2.7.1.48). Catalysed by uridine kinase: udk, LNP04_16840.
UMP <=> Uridine. ITP + Uridine <=> IDP + UMP (R00970). Catalysed by uridine kinase: udk, LNP04_16840.
UMP <=> Uridine. dGTP + Uridine <=> dGDP + UMP (R01880). Catalysed by uridine kinase: udk, LNP04_16840.
UMP <=> Uridine. dTTP + Uridine <=> dTDP + UMP (R02097). Catalysed by uridine kinase: udk, LNP04_16840.
UMP <=> Uridine. dCTP + Uridine <=> dCDP + UMP (R02327). Catalysed by uridine kinase: udk, LNP04_16840.
UMP <=> Uridine. dUTP + Uridine <=> dUDP + UMP (R02332). Catalysed by uridine kinase: udk, LNP04_16840.
Thiamin diphosphate <=> Thiamin monophosphate. Thiamin diphosphate + H2O <=> Thiamin monophosphate + Orthophosphate (R00615, EC 3.6.1.-). Catalysed by ribosome biogenesis GTPase / thiamine phosphate phosphatase: rsgA.
Thiamin diphosphate <=> Thiamin triphosphate. Thiamin diphosphate + ADP <=> Thiamin triphosphate + AMP (R11319, EC 2.7.4.3). Catalysed by adenylate kinase: LNP04_17220.
Menaquinone <=> Menaquinol. Menaquinone + H+ + NADH <=> Menaquinol + NAD+ (R02964, EC 1.6.5.2). Catalysed by NAD(P)H dehydrogenase (quinone): LNP04_16315; NAD(P)H dehydrogenase (quinone): LNP04_03735.
2-Polyprenyl-6-methoxy-1,4-benzoquinone <=> 2-Polyprenyl-3-methyl-6-methoxy-1,4-benzoquinone. 2-Polyprenyl-6-methoxy-1,4-benzoquinone + S-Adenosyl-L-methionine <=> 2-Polyprenyl-3-methyl-6-methoxy-1,4-benzoquinone + S-Adenosyl-L-homocysteine (R08774). Catalysed by demethylmenaquinone methyltransferase / 2-methoxy-6-polyprenyl-1,4-benzoquinol methylase: ubiE.
Links Ubiquinol and Ubiquinone. 2 Ubiquinol + Oxygen + 4 H+ <=> 2 Ubiquinone + 2 H2O + 4 H+ (R11325, EC 7.1.1.7). Catalysed by cytochrome bd ubiquinol oxidase subunit I: LNP04_19275; cytochrome bd ubiquinol oxidase subunit II: LNP04_19270.
meso-2,6-Diaminoheptanedioate <=> UDP-N-acetylmuramoyl-L-alanyl-gamma-D-glutamyl-meso-2,6-diaminopimelate. ATP + UDP-N-acetylmuramoyl-L-alanyl-D-glutamate + meso-2,6-Diaminoheptanedioate <=> ADP + Orthophosphate + UDP-N-acetylmuramoyl-L-alanyl-gamma-D-glutamyl-meso-2,6-diaminopimelate (R02788, EC 6.3.2.13). Catalysed by UDP-N-acetylmuramoyl-L-alanyl-D-glutamate--2,6-diaminopimelate ligase: LNP04_10895.
UDP-N-acetylmuramoyl-L-alanyl-gamma-D-glutamyl-meso-2,6-diaminopimelate <=> UDP-N-acetylmuramoyl-L-alanyl-D-glutamyl-6-carboxy-L-lysyl-D-alanyl-D-alanine. ATP + UDP-N-acetylmuramoyl-L-alanyl-gamma-D-glutamyl-meso-2,6-diaminopimelate + D-Alanyl-D-alanine <=> ADP + Orthophosphate + UDP-N-acetylmuramoyl-L-alanyl-D-glutamyl-6-carboxy-L-lysyl-D-alanyl-D-alanine (R04617, EC 6.3.2.10). Catalysed by Alr-MurF fusion protein: LNP04_11300; UDP-N-acetylmuramoyl-tripeptide--D-alanyl-D-alanine ligase: LNP04_16440.
UDP-N-acetylmuramoyl-L-alanyl-D-glutamyl-6-carboxy-L-lysyl-D-alanyl-D-alanine <=> Undecaprenyl-diphospho-N-acetylmuramoyl-L-alanyl-D-glutamyl-meso-2,6-diaminopimeloyl-D-alanyl-D-alanine. UDP-N-acetylmuramoyl-L-alanyl-D-glutamyl-6-carboxy-L-lysyl-D-alanyl-D-alanine + di-trans,poly-cis-Undecaprenyl phosphate <=> UMP + Undecaprenyl-diphospho-N-acetylmuramoyl-L-alanyl-D-glutamyl-meso-2,6-diaminopimeloyl-D-alanyl-D-alanine (R05630, EC 2.7.8.13). Catalysed by phospho-N-acetylmuramoyl-pentapeptide-transferase: mraY (LNP04_10890).
Undecaprenyl-diphospho-N-acetylmuramoyl-L-alanyl-D-glutamyl-meso-2,6-diaminopimeloyl-D-alanyl-D-alanine <=> Undecaprenyl-diphospho-N-acetylmuramoyl-(N-acetylglucosamine)-L-alanyl-D-glutamyl-meso-2,6-diaminopimeloyl-D-alanyl-D-alanine. Undecaprenyl-diphospho-N-acetylmuramoyl-L-alanyl-D-glutamyl-meso-2,6-diaminopimeloyl-D-alanyl-D-alanine + UDP-N-acetyl-alpha-D-glucosamine <=> Undecaprenyl-diphospho-N-acetylmuramoyl-(N-acetylglucosamine)-L-alanyl-D-glutamyl-meso-2,6-diaminopimeloyl-D-alanyl-D-alanine + UDP (R05032, EC 2.4.1.227). Catalysed by UDP-N-acetylglucosamine--N-acetylmuramyl-(pentapeptide) pyrophosphoryl-undecaprenol N-acetylglucosamine transferase: murG (LNP04_10870).
alpha,alpha-Trehalose <=> D-Glucose. alpha,alpha-Trehalose + H2O <=> 2 D-Glucose (R00010, EC 3.2.1.28). Catalysed by alpha,alpha-trehalase: LNP04_07445.
Cellobiose <=> D-Glucose. Cellobiose + H2O <=> 2 D-Glucose (R00306, EC 3.2.1.21). Catalysed by beta-glucosidase: LNP04_00880, bglX, LNP04_01760, LNP04_01775, LNP04_17800, LNP04_18005.
Cellulose <=> Cellodextrin. Cellulose + H2O <=> Cellulose + Cellodextrin (R11307, EC 3.2.1.4). Catalysed by endoglucanase: LNP04_04475.
Cellodextrin <=> Cellobiose. Cellodextrin + (n-2) H2O <=> (n-2) D-Glucose + Cellobiose (R02887, EC 3.2.1.21). Catalysed by beta-glucosidase: LNP04_00880, bglX, LNP04_01760, LNP04_01775, LNP04_17800, LNP04_18005.
Cellodextrin <=> Cellobiose (R11308, EC 3.2.1.4). Catalysed by endoglucanase: LNP04_04475.
beta-D-Glucoside <=> D-Glucose. beta-D-Glucoside + H2O <=> D-Glucose + ROH (R03527, EC 3.2.1.21). Catalysed by beta-glucosidase: LNP04_00880, bglX, LNP04_01760, LNP04_01775, LNP04_17800, LNP04_18005.
D-Glucuronolactone <=> D-Glucarate. D-Glucuronolactone + NAD+ + 2 H2O <=> D-Glucarate + NADH + H+ (R02957, EC 1.2.1.3). Catalysed by aldehyde dehydrogenase (NAD+): LNP04_03220, LNP04_05540.
L-Arabinose <=> L-Ribulose (R01761, EC 5.3.1.4). Catalysed by L-arabinose isomerase: araA (LNP04_00900).
O-Succinyl-L-homoserine <=> L-Homocysteine. O-Succinyl-L-homoserine + Hydrogen sulfide <=> L-Homocysteine + Succinate (R01288, EC 2.5.1.-). Catalysed by O-succinylhomoserine sulfhydrylase: LNP04_13785.
Indole-3-acetaldehyde <=> Indole-3-acetate. Indole-3-acetaldehyde + NAD+ + H2O <=> Indole-3-acetate + NADH + H+ (R02678, EC 1.2.1.3). Catalysed by aldehyde dehydrogenase (NAD+): LNP04_03220, LNP04_05540.
Phenylacetyl-CoA <=> Phenylacetic acid. Phenylacetyl-CoA + H2O <=> Phenylacetic acid + CoA (R09840, EC 3.1.2.-). Catalysed by acyl-CoA thioesterase: LNP04_14125.
3-Hydroxyanthranilate <=> Cinnavalininate. 2 3-Hydroxyanthranilate + 4 Oxygen <=> Cinnavalininate + 2 Superoxide + 2 Hydrogen peroxide + 2 H+ (R02670, EC 1.11.1.6). Catalysed by catalase: LNP04_09755, LNP04_17695.
Nicotinate D-ribonucleotide <=> Nicotinate. Nicotinate D-ribonucleotide + Diphosphate + ADP + Orthophosphate <=> Nicotinate + 5-Phospho-alpha-D-ribose 1-diphosphate + ATP + H2O + H+ (R01724, EC 6.3.4.21). Catalysed by nicotinate phosphoribosyltransferase: pncB (LNP04_13330).
Nicotinate <=> Nicotinamide. Nicotinamide + H2O <=> Nicotinate + Ammonia (R01268, EC 3.5.1.19). Catalysed by nicotinamidase/pyrazinamidase: pncA (LNP04_01595).
Nicotinate D-ribonucleotide <=> Nicotinate D-ribonucleoside. Nicotinate D-ribonucleotide + H2O <=> Nicotinate D-ribonucleoside + Orthophosphate (R03346, EC 3.1.3.5). Catalysed by 5'-nucleotidase: LNP04_06480; 5'/3'-nucleotidase: surE.
Nicotinate D-ribonucleoside <=> Nicotinate. Nicotinate D-ribonucleoside + Orthophosphate <=> Nicotinate + alpha-D-Ribose 1-phosphate + H+ (R02295, EC 2.4.2.1). Catalysed by purine-nucleoside phosphorylase: deoD.
NAD+ <=> NADP+. ATP + NAD+ <=> ADP + NADP+ (R00104, EC 2.7.1.23). Catalysed by NAD+ kinase: LNP04_11620.
NAD+ <=> Nicotinamide. NAD+ + Histone N6-acetyl-L-lysine + H2O <=> Nicotinamide + Histone-L-lysine + O-Acetyl-ADP-ribose + H+ (R10633, EC 2.3.1.286). Catalysed by NAD-dependent protein deacetylase/lipoamidase: LNP04_11085.
NAD+ <=> Nicotinamide. NAD+ + Protein N6-acetyl-L-lysine + H2O <=> Nicotinamide + Protein lysine + O-Acetyl-ADP-ribose + H+ (R10634, EC 2.3.1.286). Catalysed by NAD-dependent protein deacetylase/lipoamidase: LNP04_11085.
dGDP <=> dGTP. dGTP + Pyruvate <=> dGDP + Phosphoenolpyruvate (R01858, EC 2.7.1.40). Catalysed by pyruvate kinase: pyk.
dGDP <=> dGMP. ATP + dGMP <=> ADP + dGDP (R02090, EC 2.7.4.8). Catalysed by guanylate kinase: gmk.
dCDP <=> dCMP. ATP + dCMP <=> ADP + dCDP (R01665, EC 2.7.4.25). Catalysed by CMP/dCMP kinase: cmk.
Links Enzyme N6-(lipoyl)lysine + 4-Methyl-2-oxopentanoate and [Dihydrolipoyllysine-residue (2-methylpropanoyl)transferase] S-(3-methylbutanoyl)dihydrolipoyllysine. 4-Methyl-2-oxopentanoate + Enzyme N6-(lipoyl)lysine <=> [Dihydrolipoyllysine-residue (2-methylpropanoyl)transferase] S-(3-methylbutanoyl)dihydrolipoyllysine + CO2 (R01702, EC 1.2.4.4). Catalysed by 2-oxoisovalerate dehydrogenase E1 component: LNP04_18745.
L-Alanine <=> Pyruvate. L-Alanine + NAD+ + H2O <=> Pyruvate + Ammonia + NADH + H+ (R00396, EC 1.4.1.1). Catalysed by alanine dehydrogenase: LNP04_18500.
L-Alanine <=> D-Alanine (R00401, EC 5.1.1.1). Catalysed by Alr-MurF fusion protein: LNP04_11300.
Formate <=> Oxalate. Oxalate <=> Formate + CO2 (R00522, EC 4.1.1.2). Catalysed by oxalate decarboxylase: LNP04_18105.
Indole <=> L-Tryptophan. L-Serine + Indole <=> L-Tryptophan + H2O (R00674, EC 4.2.1.20). Catalysed by tryptophan synthase alpha chain: trpA; tryptophan synthase beta chain: trpB.
Pyridoxal phosphate <=> Pyridoxamine phosphate. Pyridoxamine phosphate + H2O + Oxygen <=> Pyridoxal phosphate + Ammonia + Hydrogen peroxide (R00277, EC 1.4.3.5). Catalysed by pyridoxamine 5'-phosphate oxidase: pdxH.
D-Gluconic acid <=> D-Glucono-1,5-lactone. D-Glucono-1,5-lactone + H2O <=> D-Gluconic acid (R01519, EC 3.1.1.17). Catalysed by gluconolactonase: LNP04_17855.
D-Glucono-1,5-lactone <=> beta-D-Glucose. beta-D-Glucose + NAD+ <=> D-Glucono-1,5-lactone + NADH + H+ (R01520, EC 1.1.1.47). Catalysed by glucose 1-dehydrogenase: LNP04_06495.
